AGORA2 Staphylococcus epidermidis VCU041: Transport, extracellular
Organism: Staphylococcus epidermidis VCU041
169 reactions and 129 genes.

1. 2-Oxobutanoate transport via proton symport, reversible
   2-Oxobutanoate [extracellular space] + H+ [extracellular space] ⇌ 2-Oxobutanoate [cytosol] + H+ [cytosol]

2. Acetaldehyde Reversible Transport
   Acetaldehyde [extracellular space] ⇌ Acetaldehyde [cytosol]

3. N-Acetyl-D-glucosamine transport via PEP:Pyr PTS, EC 2.7.1.69
   N-acetyl-D-glucosamine [extracellular space] + Phosphoenolpyruvate [cytosol] → N-acetyl-D-glucosamine 6-phosphate(2-) [cytosol] + Pyruvate [cytosol]
   Genes: SEVCU041_RS10420 and unknown gene and SEVCU041_RS10420 and SEVCU041_RS09155

4. R acetoin diffusion
   (R)-Acetoin [extracellular space] ⇌ (R)-Acetoin [cytosol]

5. acetate transporter
   Acetate [extracellular space] ⇌ Acetate [cytosol]

6. Adenosine Transport Cnt3
   Adenosine [extracellular space] + H+ [extracellular space] ⇌ Adenosine [cytosol] + H+ [cytosol]
   Genes: SEVCU041_RS07700

7. Adenosylcobalamin transport via ABC system
   Adenosylcobalamin [extracellular space] + ATP [cytosol] + H2O [cytosol] → Adenosylcobalamin [cytosol] + ADP [cytosol] + H+ [cytosol] + phosphate [cytosol]
   Genes: 904320.3.2046_55.peg

8. 2-oxoglutarate reversible transport via symport
   2-Oxoglutarate [extracellular space] + H+ [extracellular space] ⇌ 2-Oxoglutarate [cytosol] + H+ [cytosol]
   Genes: SEVCU041_RS06155

9. L-alanyl-L-aspartate transport via ABC system
   L-alanyl-L-aspartate [extracellular space] + ATP [cytosol] + H2O [cytosol] → ADP [cytosol] + L-alanyl-L-aspartate [cytosol] + H+ [cytosol] + phosphate [cytosol]
   Genes: SEVCU041_RS07680 or SEVCU041_RS07670 or SEVCU041_RS07675 or SEVCU041_RS05955 or SEVCU041_RS07685

10. L-alanyl-L-glutamine transport via ABC system
   L-alanyl-L-glutamine [extracellular space] + ATP [cytosol] + H2O [cytosol] → ADP [cytosol] + L-alanyl-L-glutamine [cytosol] + H+ [cytosol] + phosphate [cytosol]
   Genes: SEVCU041_RS07680 or SEVCU041_RS07670 or SEVCU041_RS07675 or SEVCU041_RS05955 or SEVCU041_RS07685

11. L-alanyl-L-glutamate transport via ABC system
   L-alanyl-L-glutamate [extracellular space] + ATP [cytosol] + H2O [cytosol] → ADP [cytosol] + L-alanyl-L-glutamate [cytosol] + H+ [cytosol] + phosphate [cytosol]
   Genes: SEVCU041_RS07680 or SEVCU041_RS07670 or SEVCU041_RS07675 or SEVCU041_RS05955 or SEVCU041_RS07685

12. L-alanylglycine transport via ABC system
   L-alanylglycine [extracellular space] + ATP [cytosol] + H2O [cytosol] → ADP [cytosol] + L-alanylglycine [cytosol] + H+ [cytosol] + phosphate [cytosol]
   Genes: SEVCU041_RS07680 or SEVCU041_RS07670 or SEVCU041_RS07675 or SEVCU041_RS05955 or SEVCU041_RS07685

13. L-alanyl-L-histidine transport via ABC system
   L-alanyl-L-histidine [extracellular space] + ATP [cytosol] + H2O [cytosol] → ADP [cytosol] + L-alanyl-L-histidine [cytosol] + H+ [cytosol] + phosphate [cytosol]
   Genes: SEVCU041_RS07680 or SEVCU041_RS07670 or SEVCU041_RS07675 or SEVCU041_RS05955 or SEVCU041_RS07685

14. L-alanyl-L-leucine transport via ABC system
   L-alanyl-L-leucine [extracellular space] + ATP [cytosol] + H2O [cytosol] → ADP [cytosol] + L-alanyl-L-leucine [cytosol] + H+ [cytosol] + phosphate [cytosol]
   Genes: SEVCU041_RS07680 or SEVCU041_RS07670 or SEVCU041_RS07675 or SEVCU041_RS05955 or SEVCU041_RS07685

15. Transport of Alanine via Pat4
   L-alanine [extracellular space] ⇌ L-alanine [cytosol]
   Genes: 904320.3.156.peg or 904320.3.304.peg or 904320.3.2191.peg

16. L-alanyl-L-threonine transport via ABC system
   L-alanyl-L-threonine [extracellular space] + ATP [cytosol] + H2O [cytosol] → ADP [cytosol] + L-alanyl-L-threonine [cytosol] + H+ [cytosol] + phosphate [cytosol]
   Genes: SEVCU041_RS07680 or SEVCU041_RS07670 or SEVCU041_RS07675 or SEVCU041_RS05955 or SEVCU041_RS07685

17. L-alanine transport in via proton symport
   L-alanine [extracellular space] + H+ [extracellular space] → L-alanine [cytosol] + H+ [cytosol]
   Genes: SEVCU041_RS04510

18. arbutin transport via PEP:Pyr PTS
   Arbutin [extracellular space] + Phosphoenolpyruvate [cytosol] → Arbutin 6-phosphate [cytosol] + Pyruvate [cytosol]
   Genes: unknown genes and SEVCU041_RS09155 and unknown genes

19. L-arabinose transport via ABC system, EC 3.6.3.17
   L-arabinose [extracellular space] + ATP [cytosol] + H2O [cytosol] → ADP [cytosol] + L-arabinose [cytosol] + H+ [cytosol] + phosphate [cytosol]
   Genes: SEVCU041_RS03505

20. arsenobetaine transport in via ABC system
   Arsenobetaine [extracellular space] + ATP [cytosol] + H2O [cytosol] → ADP [cytosol] + Arsenobetaine [cytosol] + H+ [cytosol] + phosphate [cytosol]
   Genes: unknown gene and SEVCU041_RS06880 and unknown gene

21. arsenobetaine transport in via proton symport
   Arsenobetaine [extracellular space] + H+ [extracellular space] ⇌ Arsenobetaine [cytosol] + H+ [cytosol]
   Genes: SEVCU041_RS09410 or SEVCU041_RS04475

22. arsenite transport via diffusion
   arsenite [extracellular space] ⇌ arsenite [cytosol]
   Genes: SEVCU041_RS00130

23. Arsenate transport via permease
   arsenate [extracellular space] ⇌ arsenate [cytosol]
   Genes: SEVCU041_RS00130

24. L-aspartate reversible transport via proton symport
   L-aspartate [extracellular space] + H+ [extracellular space] ⇌ L-aspartate [cytosol] + H+ [cytosol]
   Genes: SEVCU041_RS11065

25. Biotin transport via ABC system
   ATP [cytosol] + Biotin [extracellular space] + H2O [cytosol] → ADP [cytosol] + Biotin [cytosol] + H+ [cytosol] + phosphate [cytosol]
   Genes: 904320.3.2414_16.peg

26. Benzamide transport via proton symport
   Benzamide [extracellular space] + H+ [extracellular space] ⇌ Benzamide [cytosol] + H+ [cytosol]

27. beta-glucuronidase reaction product export Benzoate
   benzoate [cytosol] → benzoate [extracellular space]

28. Calcium transport via proton antiport, irreversible
   calcium(2+) [extracellular space] + H+ [cytosol] → calcium(2+) [cytosol] + H+ [extracellular space]

29. cadmium transport out via ABC system, EC 3.6.3.3, 3.6.3.46
   ATP [cytosol] + Cadmium [cytosol] + H2O [cytosol] → ADP [cytosol] + Cadmium [extracellular space] + H+ [cytosol] + phosphate [cytosol]
   Genes: SEVCU041_RS00150

30. L-cysteinylglycine transport via ABC system
   ATP [cytosol] + L-cysteinylglycine [extracellular space] + H2O [cytosol] → ADP [cytosol] + L-cysteinylglycine [cytosol] + H+ [cytosol] + phosphate [cytosol]
   Genes: SEVCU041_RS07680 or SEVCU041_RS07670 or SEVCU041_RS07675 or SEVCU041_RS05955 or SEVCU041_RS07685

31. choline transport via ABC system
   ATP [cytosol] + Choline [extracellular space] + H2O [cytosol] → ADP [cytosol] + Choline [cytosol] + H+ [cytosol] + phosphate [cytosol]
   Genes: ((SEVCU041_RS11300 or SEVCU041_RS06025) and (SEVCU041_RS06040 or SEVCU041_RS11285) and (SEVCU041_RS06030 or SEVCU041_RS11295) and (SEVCU041_RS06035 or SEVCU041_RS11290)) or SEVCU041_RS06885

32. choline transport via proton symport, reversible
   Choline [extracellular space] + H+ [extracellular space] ⇌ Choline [cytosol] + H+ [cytosol]
   Genes: SEVCU041_RS06460

33. Choline ABC transport
   ATP [cytosol] + Choline sulfate [extracellular space] + H2O [cytosol] → ADP [cytosol] + Choline sulfate [cytosol] + H+ [cytosol] + phosphate [cytosol]
   Genes: (SEVCU041_RS06035 or SEVCU041_RS11290) and (SEVCU041_RS11295 or SEVCU041_RS06030) and (SEVCU041_RS06025 or SEVCU041_RS11300) and (SEVCU041_RS06040 or SEVCU041_RS11285)

34. CO2 Transporter via Diffusion
   CO2 [extracellular space] ⇌ CO2 [cytosol]

35. cobalt transport in/out via permease (no H+)
   Co2+ [cytosol] ⇌ Co2+ [extracellular space]
   Genes: SEVCU041_RS11040 or SEVCU041_RS09750

36. L-carnitine transport via ABC system
   ATP [cytosol] + L-Carnitine [extracellular space] + H2O [cytosol] → ADP [cytosol] + L-Carnitine [cytosol] + H+ [cytosol] + phosphate [cytosol]
   Genes: (SEVCU041_RS06040 or SEVCU041_RS11285) and (SEVCU041_RS06025 or SEVCU041_RS11300) and (SEVCU041_RS11290 or SEVCU041_RS06035) and (SEVCU041_RS06030 or SEVCU041_RS11295)

37. Crotono-betaine ABC transport
   ATP [cytosol] + crotonobetaine [extracellular space] + H2O [cytosol] → ADP [cytosol] + crotonobetaine [cytosol] + H+ [cytosol] + phosphate [cytosol]
   Genes: SEVCU041_RS06880 and unknown genes

38. L-cysteine reversible transport via proton symport
   L-cysteine [extracellular space] + H+ [extracellular space] ⇌ L-cysteine [cytosol] + H+ [cytosol]

39. Cytidine Transport in via Proton Symport, Reversible
   Cytidine [extracellular space] + H+ [extracellular space] ⇌ Cytidine [cytosol] + H+ [cytosol]
   Genes: SEVCU041_RS07700

40. diacetyl transport out via proton antiport
   Diacetyl [cytosol] + H+ [extracellular space] → Diacetyl [extracellular space] + H+ [cytosol]

41. deoxyadenosine transport in via proton symport reversible
   2-deoxyadenosine [extracellular space] + H+ [extracellular space] ⇌ 2-deoxyadenosine [cytosol] + H+ [cytosol]
   Genes: SEVCU041_RS07700 and unknown gene

42. D-Alanine Transport via Proton Symport
   D-alanine [extracellular space] + H+ [extracellular space] ⇌ D-alanine [cytosol] + H+ [cytosol]
   Genes: (SEVCU041_RS11235 or SEVCU041_RS10565 or WP_001830761.1 or SEVCU041_RS01405) or SEVCU041_RS04510 or ((SEVCU041_RS01405 or WP_001830761.1 or SEVCU041_RS10565 or SEVCU041_RS11235) and unknown gene)

43. deoxycytidine transport in via proton symport reversible
   Deoxycytidine [extracellular space] + H+ [extracellular space] ⇌ Deoxycytidine [cytosol] + H+ [cytosol]
   Genes: SEVCU041_RS07700

44. Gemcitabine (2,2-difluorodeoxycytidine) Purine nucleoside ABC transporter
   ATP [cytosol] + Gemcitabine [extracellular space] + H2O [cytosol] → ADP [cytosol] + Gemcitabine [cytosol] + H+ [cytosol] + phosphate [cytosol]

45. 2,2-Difluorodeoxyuridine export
   2,2-Difluorodeoxyuridine [cytosol] → 2,2-Difluorodeoxyuridine [extracellular space]

46. deoxyguanosine transport in via proton symport
   Deoxyguanosine [extracellular space] + H+ [extracellular space] → Deoxyguanosine [cytosol] + H+ [cytosol]
   Genes: SEVCU041_RS07700

47. deoxyinosine transport in via proton symport
   Deoxyinosine [extracellular space] + H+ [extracellular space] → Deoxyinosine [cytosol] + H+ [cytosol]
   Genes: SEVCU041_RS07700

48. Deoxyribose transport via ABC system
   ATP [cytosol] + 2-deoxy-D-ribose [extracellular space] + H2O [cytosol] → ADP [cytosol] + 2-deoxy-D-ribose [cytosol] + H+ [cytosol] + phosphate [cytosol]
   Genes: unknown genes and SEVCU041_RS09680

49. d_Serine transport via proton symport
   H+ [extracellular space] + D-serine [extracellular space] ⇌ H+ [cytosol] + D-serine [cytosol]
   Genes: SEVCU041_RS10565 or SEVCU041_RS11235 or SEVCU041_RS01405 or WP_001830761.1

50. deoxyuridine transport in via proton symport
   Deoxyuridine [extracellular space] + H+ [extracellular space] → Deoxyuridine [cytosol] + H+ [cytosol]
   Genes: SEVCU041_RS07700

51. D-Lactate Transport via Proton Symport
   H+ [extracellular space] + D-lactate [extracellular space] ⇌ H+ [cytosol] + D-lactate [cytosol]

52. ethanol reversible transport via proton symport
   Ethanol [extracellular space] + H+ [extracellular space] ⇌ Ethanol [cytosol] + H+ [cytosol]

53. Fucose 1-phosphate transport via phosphate antiport
   L-Fucose 1-phosphate [extracellular space] + 2 phosphate [cytosol] ⇌ L-Fucose 1-phosphate [cytosol] + 2 phosphate [extracellular space]
   Genes: SEVCU041_RS00030

54. iron (II) transport via ABC system
   ATP [cytosol] + Fe2+ [extracellular space] + H2O [cytosol] → ADP [cytosol] + Fe2+ [cytosol] + H+ [cytosol] + phosphate [cytosol]
   Genes: SEVCU041_RS05895 or (SEVCU041_RS04565 or WP_002456696.1)

55. iron (III) transport via ABC system, EC 3.6.3.30
   ATP [cytosol] + Fe3+ [extracellular space] + H2O [cytosol] → ADP [cytosol] + Fe3+ [cytosol] + H+ [cytosol] + phosphate [cytosol]

56. Ferrichrome transport via ABC module
   ATP [cytosol] + Ferrichrome [extracellular space] + H2O [cytosol] → ADP [cytosol] + Ferrichrome [cytosol] + H+ [cytosol] + phosphate [cytosol]
   Genes: ((SEVCU041_RS06940 or SEVCU041_RS06945) and (SEVCU041_RS06955 or SEVCU041_RS03275) and SEVCU041_RS06950) or (SEVCU041_RS02140 and SEVCU041_RS02135)

57. iron (III) dicitrate transport via ABC system
   ATP [cytosol] + 2 Citrate [extracellular space] + Fe3+ [extracellular space] + H2O [cytosol] → ADP [cytosol] + 2 Citrate [cytosol] + Fe3+ [cytosol] + H+ [cytosol] + phosphate [cytosol]
   Genes: SEVCU041_RS07465

58. formate transport via diffusion
   Formate [extracellular space] ⇌ Formate [cytosol]

59. D-fructose transport via PEP:Pyr PTS
   D-Fructose [extracellular space] + Phosphoenolpyruvate [cytosol] → D-Fructose 1-phosphate [cytosol] + Pyruvate [cytosol]
   Genes: SEVCU041_RS08475 and SEVCU041_RS08475 and SEVCU041_RS08475 and unknown gene and SEVCU041_RS09155

60. Glucose-6-phosphate transport via phosphate antiport
   D-Glucose 6-phosphate [extracellular space] + 2 phosphate [cytosol] → D-Glucose 6-phosphate [cytosol] + 2 phosphate [extracellular space]
   Genes: SEVCU041_RS00030

61. Galactitol transport via PEP:Pyr PTS
   galactitol [extracellular space] + Phosphoenolpyruvate [cytosol] → Galactitol 1-phosphate [cytosol] + Pyruvate [cytosol]
   Genes: unknown genes and SEVCU041_RS09155

62. D-glucosamine transport via PEP:Pyr PTS
   D-Glucosamine [extracellular space] + Phosphoenolpyruvate [cytosol] → D-Glucosamine 6-phosphate [cytosol] + Pyruvate [cytosol]
   Genes: SEVCU041_RS09155 and unknown gene

63. gbbtn[c] ABC transport
   ATP [cytosol] + gamma-butyrobetaine [extracellular space] + H2O [cytosol] → ADP [cytosol] + gamma-butyrobetaine [cytosol] + H+ [cytosol] + phosphate [cytosol]
   Genes: unknown gene and SEVCU041_RS06880 and unknown gene

64. Glycoaldehydye reversible transport
   glycolaldehyde [extracellular space] ⇌ glycolaldehyde [cytosol]

65. D-gluconate transport via proton symport, reversible
   D-gluconate [extracellular space] + H+ [extracellular space] ⇌ D-gluconate [cytosol] + H+ [cytosol]
   Genes: SEVCU041_RS11415

66. D-glucose transport via ABC system, EC 3.6.3.17
   ATP [cytosol] + D-glucose [extracellular space] + H2O [cytosol] → ADP [cytosol] + D-glucose [cytosol] + H+ [cytosol] + phosphate [cytosol]
   Genes: SEVCU041_RS03505

67. D-glucose transport via PEP:Pyr PTS
   D-glucose [extracellular space] + Phosphoenolpyruvate [cytosol] → D-Glucose 6-phosphate [cytosol] + Pyruvate [cytosol]
   Genes: (SEVCU041_RS09620 and SEVCU041_RS09620 and (SEVCU041_RS09620 or SEVCU041_RS03535)) or (SEVCU041_RS09620 and SEVCU041_RS09155 and SEVCU041_RS09620 and (SEVCU041_RS09620 or SEVCU041_RS03535) and unknown gene)

68. L-glutamate transport via ABC system, EC 3.6.3.21
   ATP [cytosol] + L-glutamate [extracellular space] + H2O [cytosol] → ADP [cytosol] + L-glutamate [cytosol] + H+ [cytosol] + phosphate [cytosol]
   Genes: SEVCU041_RS07260

69. L-glutamate transport via proton symport, reversible
   L-glutamate [extracellular space] + H+ [extracellular space] ⇌ L-glutamate [cytosol] + H+ [cytosol]
   Genes: SEVCU041_RS11065

70. Glycyl-L-asparagine transport via ABC system
   ATP [cytosol] + Glycyl-L-asparagine [extracellular space] + H2O [cytosol] → ADP [cytosol] + Glycyl-L-asparagine [cytosol] + H+ [cytosol] + phosphate [cytosol]
   Genes: SEVCU041_RS07680 or SEVCU041_RS07670 or SEVCU041_RS07675 or SEVCU041_RS05955 or SEVCU041_RS07685

71. Glycyl-L-aspartate transport via ABC system
   ATP [cytosol] + Glycyl-L-aspartate [extracellular space] + H2O [cytosol] → ADP [cytosol] + Glycyl-L-aspartate [cytosol] + H+ [cytosol] + phosphate [cytosol]
   Genes: SEVCU041_RS07680 or SEVCU041_RS07670 or SEVCU041_RS07675 or SEVCU041_RS05955 or SEVCU041_RS07685

72. Glycine betaine transport via ABC system
   ATP [cytosol] + glycine betaine [extracellular space] + H2O [cytosol] → ADP [cytosol] + glycine betaine [cytosol] + H+ [cytosol] + phosphate [cytosol]
   Genes: (SEVCU041_RS06880 and unknown genes or SEVCU041_RS06880

73. Glycine betaine transport via proton symport, reversible
   glycine betaine [extracellular space] + H+ [extracellular space] ⇌ glycine betaine [cytosol] + H+ [cytosol]
   Genes: SEVCU041_RS09410 or SEVCU041_RS04475

74. glycerol-3-phosphate transport in via proton symport irreversible
   Glycerol 3-phosphate [extracellular space] + H+ [extracellular space] → Glycerol 3-phosphate [cytosol] + H+ [cytosol]
   Genes: glpT [WP_001831473.1] or SEVCU041_RS11430

75. Gly-Cys ABC transporter
   ATP [cytosol] + Gly-Cys [extracellular space] + H2O [cytosol] → ADP [cytosol] + Gly-Cys [cytosol] + H+ [cytosol] + phosphate [cytosol]
   Genes: SEVCU041_RS07680 or SEVCU041_RS07670 or SEVCU041_RS07675 or SEVCU041_RS05955 or SEVCU041_RS07685

76. Glycerol Transport via Channel
   Glycerol [cytosol] ⇌ Glycerol [extracellular space]
   Genes: SEVCU041_RS03065

77. Glycyl-L-glutamine transport via ABC system
   ATP [cytosol] + Glycyl-L-glutamine [extracellular space] + H2O [cytosol] → ADP [cytosol] + Glycyl-L-glutamine [cytosol] + H+ [cytosol] + phosphate [cytosol]
   Genes: SEVCU041_RS07680 or SEVCU041_RS07670 or SEVCU041_RS07675 or SEVCU041_RS05955 or SEVCU041_RS07685

78. Glycyl-L-glutamate transport via ABC system
   ATP [cytosol] + Glycyl-L-glutamate [extracellular space] + H2O [cytosol] → ADP [cytosol] + Glycyl-L-glutamate [cytosol] + H+ [cytosol] + phosphate [cytosol]
   Genes: SEVCU041_RS07680 or SEVCU041_RS07670 or SEVCU041_RS07675 or SEVCU041_RS05955 or SEVCU041_RS07685

79. Transport of Glycylleucine by the Apical Pept1 Amino Acid Transporters
   Glycylleucine [extracellular space] + H+ [extracellular space] → Glycylleucine [cytosol] + H+ [cytosol]
   Genes: SEVCU041_RS07680 or SEVCU041_RS07670 or SEVCU041_RS07675 or SEVCU041_RS05955 or SEVCU041_RS07685

80. Glycyl-L-methionine transport via ABC system
   ATP [cytosol] + Glycyl-L-methionine [extracellular space] + H2O [cytosol] → ADP [cytosol] + Glycyl-L-methionine [cytosol] + H+ [cytosol] + phosphate [cytosol]
   Genes: SEVCU041_RS07680 or SEVCU041_RS07670 or SEVCU041_RS07675 or SEVCU041_RS05955 or SEVCU041_RS07685

81. Glycyl-L-phenylalanine transport via ABC system
   ATP [cytosol] + Glycylphenylalanine [extracellular space] + H2O [cytosol] → ADP [cytosol] + Glycylphenylalanine [cytosol] + H+ [cytosol] + phosphate [cytosol]
   Genes: SEVCU041_RS07680 or SEVCU041_RS07670 or SEVCU041_RS07675 or SEVCU041_RS05955 or SEVCU041_RS07685

82. Glycyl-L-proline transport via ABC system
   ATP [cytosol] + Glycylproline [extracellular space] + H2O [cytosol] → ADP [cytosol] + Glycylproline [cytosol] + H+ [cytosol] + phosphate [cytosol]
   Genes: SEVCU041_RS07680 or SEVCU041_RS07670 or SEVCU041_RS07675 or SEVCU041_RS05955 or SEVCU041_RS07685

83. Glycyl-L-tyrosine transport via ABC system
   ATP [cytosol] + Glycyl-L-tyrosine [extracellular space] + H2O [cytosol] → ADP [cytosol] + Glycyl-L-tyrosine [cytosol] + H+ [cytosol] + phosphate [cytosol]
   Genes: SEVCU041_RS07680 or SEVCU041_RS07670 or SEVCU041_RS07675 or SEVCU041_RS05955 or SEVCU041_RS07685

84. Glycine Reversible Transport via Proton Symport
   Glycine [extracellular space] + H+ [extracellular space] ⇌ Glycine [cytosol] + H+ [cytosol]
   Genes: 904320.3.156_7.peg or 904320.3.2191_7.peg or 904320.3.304_7.peg

85. H2O Transport via Diffusion
   H2O [extracellular space] ⇌ H2O [cytosol]

86. Heme transport via ABC system, EC 3.6.3.41
   ATP [cytosol] + H2O [cytosol] + Protoheme [extracellular space] → ADP [cytosol] + H+ [cytosol] + Protoheme [cytosol] + phosphate [cytosol]
   Genes: SEVCU041_RS02140 and unknown gene and SEVCU041_RS02135

87. Mercury (Hg+2) ABC transporter
   ATP [cytosol] + H2O [cytosol] + Hg2+ [cytosol] → ADP [cytosol] + H+ [cytosol] + Hg2+ [extracellular space] + phosphate [cytosol]
   Genes: SEVCU041_RS00150

88. Transport of L-Histidine by Y+ Transporter
   L-histidine [cytosol] ⇌ L-histidine [extracellular space]
   Genes: 904320.3.2395_16.peg

89. Hydroxymethylpyrimidine transport via ABC
   4-Amino-5-hydroxymethyl-2-methylpyrimidine [extracellular space] + ATP [cytosol] + H2O [cytosol] → 4-Amino-5-hydroxymethyl-2-methylpyrimidine [cytosol] + ADP [cytosol] + H+ [cytosol] + phosphate [cytosol]
   Genes: 904320.3.576_29.peg or 904320.3.577_28.peg

90. L-isoleucine reversible transport via proton symport
   H+ [extracellular space] + L-isoleucine [extracellular space] ⇌ H+ [cytosol] + L-isoleucine [cytosol]
   Genes: SEVCU041_RS05610 or SEVCU041_RS03425 or SEVCU041_RS06000

91. Transport of L-Isoleucine  via Sodium Symport
   L-isoleucine [extracellular space] + Sodium [extracellular space] → L-isoleucine [cytosol] + Sodium [cytosol]
   Genes: 904320.3.1227_27.peg or 904320.3.1774_27.peg

92. Indole-3-pyruvate decarboxylase, EC 4.1.1.43, 4.1.1.74
   H+ + Indolepyruvate ⇌ CO2 + indol-3-ylacetaldehyde  (cytosol)
   Genes: SEVCU041_RS04140

93. Inosine Transport in via Proton Symport, Reversible
   H+ [extracellular space] + Inosine [extracellular space] ⇌ H+ [cytosol] + Inosine [cytosol]
   Genes: SEVCU041_RS07700

94. Lactose transport via PEP:Pyr PTS, EC 2.8.3.1
   Lactose [extracellular space] + Phosphoenolpyruvate [cytosol] → Lactose 6-phosphate [cytosol] + Pyruvate [cytosol]
   Genes: SEVCU041_RS02070 or SEVCU041_RS02065 or SEVCU041_RS02070

95. L-leucine reversible transport via proton symport
   H+ [extracellular space] + L-leucine [extracellular space] ⇌ H+ [cytosol] + L-leucine [cytosol]
   Genes: SEVCU041_RS06000 or SEVCU041_RS03425 or SEVCU041_RS05610

96. Transport of L-Leucine via Sodium Symport
   L-leucine [extracellular space] + Sodium [extracellular space] → L-leucine [cytosol] + Sodium [cytosol]
   Genes: 904320.3.1227_27.peg or 904320.3.1774_27.peg

97. L-lysine transport out via proton antiport (cytoplasm to extracellular)
   H+ [extracellular space] + L-lysine [cytosol] → H+ [cytosol] + L-lysine [extracellular space]
   Genes: SEVCU041_RS05095

98. L-Lactate Reversible Transport via Proton Symport
   H+ [extracellular space] + L-lactate [extracellular space] ⇌ H+ [cytosol] + L-lactate [cytosol]
   Genes: EQW00_RS02930 [WP_001831564.1] or SEVCU041_RS10990

99. na1[c]/malate symporter
   L-malate [extracellular space] + Sodium [extracellular space] ⇌ L-malate [cytosol] + Sodium [cytosol]
   Genes: SEVCU041_RS06155

100. L-malate reversible transport via proton symport
   H+ [extracellular space] + L-malate [extracellular space] ⇌ H+ [cytosol] + L-malate [cytosol]
   Genes: SEVCU041_RS06155

101. maltose transport via ABC system, EC 3.6.3.19
   ATP [cytosol] + H2O [cytosol] + Maltose [extracellular space] → ADP [cytosol] + H+ [cytosol] + Maltose [cytosol] + phosphate [cytosol]
   Genes: SEVCU041_RS03505

102. maltose transport via PEP:Pyr PTS
   Maltose [extracellular space] + Phosphoenolpyruvate [cytosol] → Maltose 6-phosphate [cytosol] + Pyruvate [cytosol]
   Genes: unknown genes and SEVCU041_RS09155 and unknown gene

103. Mannose-6-phosphate transport via phosphate antiport
   D-Mannose 6-phosphate [extracellular space] + 2 phosphate [cytosol] → D-Mannose 6-phosphate [cytosol] + 2 phosphate [extracellular space]
   Genes: SEVCU041_RS00030

104. mannose transport via ABC transporter
   ATP [cytosol] + H2O [cytosol] + D-Mannose [extracellular space] → ADP [cytosol] + H+ [cytosol] + D-Mannose [cytosol] + phosphate [cytosol]

105. D-mannose transport via PEP:Pyr PTS
   D-Mannose [extracellular space] + Phosphoenolpyruvate [cytosol] → D-Mannose 6-phosphate [cytosol] + Pyruvate [cytosol]
   Genes: SEVCU041_RS04065 and SEVCU041_RS04065 and SEVCU041_RS09155 and SEVCU041_RS04065 and unknown gene

106. L-methionyl-L-alanine transport via ABC system
   ATP [cytosol] + H2O [cytosol] + L-methionyl-L-alanine [extracellular space] → ADP [cytosol] + H+ [cytosol] + L-methionyl-L-alanine [cytosol] + phosphate [cytosol]
   Genes: SEVCU041_RS07680 or SEVCU041_RS07670 or SEVCU041_RS07675 or SEVCU041_RS05955 or SEVCU041_RS07685

107. D-methionine transport via ABC system
   ATP [cytosol] + H2O [cytosol] + D-Methionine [extracellular space] → ADP [cytosol] + H+ [cytosol] + D-Methionine [cytosol] + phosphate [cytosol]
   Genes: unknown gene and (EQW00_RS09615 [WP_002438990.1] or SEVCU041_RS08010 or SEVCU041_RS03640 or gmpC [WP_002456836.1]) and (SEVCU041_RS08005 or SEVCU041_RS03645)

108. L-methionine S-oxide transport via ABC system
   ATP [cytosol] + H2O [cytosol] + L-Methionine Sulfoxide [extracellular space] → ADP [cytosol] + H+ [cytosol] + L-Methionine Sulfoxide [cytosol] + phosphate [cytosol]
   Genes: unknown gene and (gmpC [WP_002456836.1] or SEVCU041_RS03640 or SEVCU041_RS08010 or EQW00_RS09615 [WP_002438990.1]) and (SEVCU041_RS03645 or SEVCU041_RS08005)

109. L-methionine R-oxide transport via ABC system
   ATP [cytosol] + H2O [cytosol] + L-methionine-R-sulfoxide [extracellular space] → ADP [cytosol] + H+ [cytosol] + L-methionine-R-sulfoxide [cytosol] + phosphate [cytosol]
   Genes: (EQW00_RS09615 [WP_002438990.1] or SEVCU041_RS03640 or SEVCU041_RS08010 or gmpC [WP_002456836.1]) and unknown gene and (SEVCU041_RS08005 or SEVCU041_RS03645)

110. L-methionine transport via ABC system
   ATP [cytosol] + H2O [cytosol] + L-methionine [extracellular space] → ADP [cytosol] + H+ [cytosol] + L-methionine [cytosol] + phosphate [cytosol]
   Genes: 904320.3.802_24.peg or 904320.3.803_23.peg

111. L-methionine reversible transport via proton symport
   H+ [extracellular space] + L-methionine [extracellular space] ⇌ H+ [cytosol] + L-methionine [cytosol]
   Genes: 904320.3.448.peg

112. Menaquinone Secretion/ Uptake (Menaquinone 8)
   Menaquinone 8 [cytosol] ⇌ Menaquinone 8 [extracellular space]

113. mannitol transport via PEP:Pyr PTS
   D-Mannitol [extracellular space] + Phosphoenolpyruvate [cytosol] → D-Mannitol 1-phosphate [cytosol] + Pyruvate [cytosol]
   Genes: unknown genes and SEVCU041_RS09155

114. manganese transport via ABC system, EC 3.6.3.35
   ATP [cytosol] + H2O [cytosol] + Mn2+ [extracellular space] → ADP [cytosol] + H+ [cytosol] + Mn2+ [cytosol] + phosphate [cytosol]
   Genes: SEVCU041_RS07560 and SEVCU041_RS07565 and unknown gene and SEVCU041_RS07570

115. manganese transport in via proton symport
   H+ [extracellular space] + Mn2+ [extracellular space] → H+ [cytosol] + Mn2+ [cytosol]
   Genes: SEVCU041_RS09260

116. Menaquinone 7 secretion
   Menaquinone 7 [cytosol] → Menaquinone 7 [extracellular space]

117. Nicotinic acid transport by proton symport reversible
   H+ [cytosol] + Nicotinate [cytosol] ⇌ H+ [extracellular space] + Nicotinate [extracellular space]

118. sodium transport out via proton antiport
   H+ [extracellular space] + Sodium [cytosol] → H+ [cytosol] + Sodium [extracellular space]
   Genes: SEVCU041_RS11510 or (SEVCU041_RS04645 or SEVCU041_RS07555) or ((nhaC [WP_001832636.1] or SEVCU041_RS00495) and (SEVCU041_RS04645 or SEVCU041_RS07555))

119. Transport of Ammonium ion, EC 3.2.1.18
   Ammonium [extracellular space] ⇌ Ammonium [cytosol]

120. nitrate transport in via nitrite antiport
   Nitrite [cytosol] + Nitrate [extracellular space] → Nitrite [extracellular space] + Nitrate [cytosol]
   Genes: 904320.3.191_15.peg

121. O2 transport in via diffusion
   O2 [extracellular space] → O2 [cytosol]

122. Oxalate secretion by diffusion
   oxalate(2-) [cytosol] → oxalate(2-) [extracellular space]

123. Lead (Pb+2) ABC transporter
   ATP [cytosol] + H2O [cytosol] + Lead [cytosol] → ADP [cytosol] + H+ [cytosol] + Lead [extracellular space] + phosphate [cytosol]
   Genes: SEVCU041_RS00150

124. pimelate transport via diffusion, reversible
   Pimelate [extracellular space] ⇌ Pimelate [cytosol]

125. phosphate transport via ABC system, EC 3.6.3.27
   ATP [cytosol] + H2O [cytosol] + phosphate [extracellular space] → ADP [cytosol] + H+ [cytosol] + 2 phosphate [cytosol]
   Genes: SEVCU041_RS03325 and SEVCU041_RS03330 and SEVCU041_RS03320 and SEVCU041_RS03315

126. Transport of Orthophosphate, EC 3.2.1.18
   H+ [extracellular space] + phosphate [extracellular space] ⇌ H+ [cytosol] + phosphate [cytosol]
   Genes: SEVCU041_RS05650

127. Pantothenate sodium symporter
   Sodium [extracellular space] + (R)-Pantothenate [extracellular space] → Sodium [cytosol] + (R)-Pantothenate [cytosol]
   Genes: 904320.3.2362_1.peg

128. Diphosphate export via proton symport
   H+ [cytosol] + Diphosphate [cytosol] → H+ [extracellular space] + Diphosphate [extracellular space]
   Genes: SEVCU041_RS05650

129. proline transporter
   Sodium [extracellular space] + L-proline [extracellular space] ⇌ Sodium [cytosol] + L-proline [cytosol]
   Genes: SEVCU041_RS00570

130. Putrescine-ABC transport, EC 3.6.3.31
   ATP [cytosol] + H2O [cytosol] + Putrescine [extracellular space] → ADP [cytosol] + H+ [cytosol] + phosphate [cytosol] + Putrescine [cytosol]
   Genes: unknown genes and SEVCU041_RS09245 and SEVCU041_RS09235 and SEVCU041_RS09230 and SEVCU041_RS09240

131. Pyridoxal transport via ECF transporter
   ATP [cytosol] + H2O [cytosol] + Pyridoxal [extracellular space] → ADP [cytosol] + H+ [cytosol] + phosphate [cytosol] + Pyridoxal [cytosol]

132. riboflavin transport in via proton symport reversible
   H+ [extracellular space] + Riboflavin [extracellular space] ⇌ H+ [cytosol] + Riboflavin [cytosol]
   Genes: SEVCU041_RS01195

133. salicin transport via PEP:Pyr PTS
   Phosphoenolpyruvate [cytosol] + Salicin [extracellular space] → Pyruvate [cytosol] + Salicin 6-phosphate [cytosol]
   Genes: unknown genes and SEVCU041_RS09155

134. D sorbitol transport via PEPPyr PTS
   Phosphoenolpyruvate [cytosol] + D-glucitol [extracellular space] → Pyruvate [cytosol] + D-Sorbitol 6-phosphate [cytosol]
   Genes: SEVCU041_RS09155 and unknown genes

135. L-serine reversible transport via proton symport
   H+ [extracellular space] + L-serine [extracellular space] ⇌ H+ [cytosol] + L-serine [cytosol]
   Genes: SEVCU041_RS01405 or WP_001830761.1 or SEVCU041_RS10565 or SEVCU041_RS11235

136. Siroheme transport via ABC system
   ATP [cytosol] + H2O [cytosol] + Siroheme [extracellular space] → ADP [cytosol] + H+ [cytosol] + phosphate [cytosol] + Siroheme [cytosol]

137. sulfate transport in via proton symport
   H+ [extracellular space] + sulfate [extracellular space] ⇌ H+ [cytosol] + sulfate [cytosol]

138. spermidine transport via ABC system, EC 3.6.3.31
   ATP [cytosol] + H2O [cytosol] + Spermidine [extracellular space] → ADP [cytosol] + H+ [cytosol] + phosphate [cytosol] + Spermidine [cytosol]
   Genes: SEVCU041_RS09240 and SEVCU041_RS09230 and SEVCU041_RS09235 and SEVCU041_RS09245 and unknown genes

139. succinate transport via proton symport
   H+ [extracellular space] + Succinate [extracellular space] ⇌ H+ [cytosol] + Succinate [cytosol]

140. sucrose transport via PEP:Pyr PTS, EC 2.7.1.69
   Phosphoenolpyruvate [cytosol] + Sucrose [extracellular space] → Pyruvate [cytosol] + Sucrose 6-phosphate [cytosol]
   Genes: unknown genes and SEVCU041_RS09155

141. Thymidine Transport in via Proton Symport Reversible
   H+ [extracellular space] + Thymidine [extracellular space] ⇌ H+ [cytosol] + Thymidine [cytosol]
   Genes: SEVCU041_RS07700

142. thiamine transport via ABC system
   ATP [cytosol] + H2O [cytosol] + Thiamin [extracellular space] → ADP [cytosol] + H+ [cytosol] + phosphate [cytosol] + Thiamin [cytosol]
   Genes: 904320.3.1194_23.peg

143. L-threonine reversible transport via proton symport
   H+ [extracellular space] + L-threonine [extracellular space] ⇌ H+ [cytosol] + L-threonine [cytosol]

144. trehalose transport via PEP:Pyr PTS, EC 2.7.1.69
   Phosphoenolpyruvate [cytosol] + Trehalose [extracellular space] → Pyruvate [cytosol] + alpha,alpha-Trehalose 6-phosphate [cytosol]
   Genes: unknown gene and SEVCU041_RS09155 and unknown genes

145. uracil transport in via proton symport
   H+ [extracellular space] + uracil [extracellular space] → H+ [cytosol] + uracil [cytosol]
   Genes: EQW00_RS08245 [WP_001830174.1] or SEVCU041_RS02575

146. Urea Transport via Facilitate Diffusion
   Urea [extracellular space] ⇌ Urea [cytosol]
   Genes: SEVCU041_RS00290

147. Uridine Transport in via Proton Symport Reversible
   H+ [extracellular space] + Uridine [extracellular space] ⇌ H+ [cytosol] + Uridine [cytosol]
   Genes: SEVCU041_RS07700

148. L-valine reversible transport via proton symport
   H+ [extracellular space] + L-valine [extracellular space] ⇌ H+ [cytosol] + L-valine [cytosol]
   Genes: SEVCU041_RS05610 or SEVCU041_RS03425 or SEVCU041_RS06000

149. L-Valine Transport in via Sodium Symport
   Sodium [extracellular space] + L-valine [extracellular space] → Sodium [cytosol] + L-valine [cytosol]
   Genes: 904320.3.1227_27.peg or 904320.3.1774_27.peg

150. xanthine transport in via proton symport
   H+ [extracellular space] + Xanthine [extracellular space] → H+ [cytosol] + Xanthine [cytosol]
   Genes: 904320.3.1703.peg

151. zinc transport via ABC system, EC 3.6.3.5
   ATP [cytosol] + H2O [cytosol] + Zinc [extracellular space] → ADP [cytosol] + H+ [cytosol] + phosphate [cytosol] + Zinc [cytosol]
   Genes: SEVCU041_RS02535 and SEVCU041_RS02540 and (SEVCU041_RS11525 or SEVCU041_RS05905)

152. Major Facilitator (Mfs) Tcdb:2.A.18.6.3
   L-glutamate [extracellular space] + Sodium [extracellular space] → L-glutamate [cytosol] + Sodium [cytosol]
   Genes: SEVCU041_RS09760 or gltS [WP_001831403.1]

153. Y+Lat2 Utilized Transport
   L-arginine [extracellular space] + Ornithine [cytosol] ⇌ L-arginine [cytosol] + Ornithine [extracellular space]
   Genes: 904320.3.1217.peg or 904320.3.1627.peg or 904320.3.2126.peg

154. Major Facilitator(MFS) TCDB:2.A.1.14.6
   Chloride [extracellular space] ⇌ Chloride [cytosol]

155. 7-Aminoclonazepam transport, reversible, hypothetical reaction
   7-Aminoclonazepam [extracellular space] ⇌ 7-Aminoclonazepam [cytosol]

156. 7-Amino Nitrozepam transport, reversible, hypothetical reaction
   7-Amino Nitrozepam [extracellular space] ⇌ 7-Amino Nitrozepam [cytosol]

157. Chloramphenicol transport, reversible, hypothetical reaction
   Chloramphenicol [extracellular space] ⇌ Chloramphenicol [cytosol]

158. Clonazepam transport, reversible, hypothetical reaction
   Clonazepam [extracellular space] ⇌ Clonazepam [cytosol]

159. Nitrosochloramphenicol transport, reversible, hypothetical reaction
   Nitrosochloramphenicol [extracellular space] ⇌ Nitrosochloramphenicol [cytosol]

160. Nitrazepam transport, reversible, hypothetical reaction
   Nitrazepam, Benzalin, Neozepam [extracellular space] ⇌ Nitrazepam, Benzalin, Neozepam [cytosol]

161. Copper transport via ABC system, EC 3.6.3.4
   ATP [cytosol] + Cu2+ [extracellular space] + H2O [cytosol] → ADP [cytosol] + Cu2+ [cytosol] + H+ [cytosol] + phosphate [cytosol]
   Genes: WP_002456697.1 or SEVCU041_RS04540 or SEVCU041_RS00150 or WP_001063928.1

162. Copper export via ATPase, EC 3.6.3, 3.6.3.4
   ATP [cytosol] + Cu2+ [cytosol] + H2O [cytosol] → ADP [cytosol] + Cu2+ [extracellular space] + H+ [cytosol] + phosphate [cytosol]
   Genes: WP_002456697.1 or SEVCU041_RS00150 or SEVCU041_RS04540 or WP_001063928.1

163. potassium transport via uniport reversible (facilitated diffusion)
   potassium [extracellular space] ⇌ potassium [cytosol]

164. potassium proton antiporter irreversible
   H+ [extracellular space] + potassium [cytosol] → H+ [cytosol] + potassium [extracellular space]
   Genes: SEVCU041_RS09175

165. ammonium transport out via K+ antiport
   potassium [cytosol] + Ammonium [extracellular space] → potassium [extracellular space] + Ammonium [cytosol]
   Genes: SEVCU041_RS01500

166. magnesium transport via ABC system, EC 3.6.3.2
   ATP [cytosol] + H2O [cytosol] + magnesium [extracellular space] → ADP [cytosol] + H+ [cytosol] + magnesium [cytosol] + phosphate [cytosol]

167. magnesium transport in/out via permease (no H+)
   magnesium [cytosol] ⇌ magnesium [extracellular space]
   Genes: WP_002484738.1 or (SEVCU041_RS11040 or SEVCU041_RS09750)

168. D-ribose transport out via ABC system
   ATP [cytosol] + H2O [cytosol] + D-ribose [cytosol] → ADP [cytosol] + H+ [cytosol] + phosphate [cytosol] + D-ribose [extracellular space]
   Genes: SEVCU041_RS09680 and unknown genes

169. D-ribose transport via ABC system, EC 3.6.3.17
   ATP [cytosol] + H2O [cytosol] + D-ribose [extracellular space] → ADP [cytosol] + H+ [cytosol] + phosphate [cytosol] + D-ribose [cytosol]
   Genes: unknown genes and SEVCU041_RS09680) or SEVCU041_RS09675